One subsystem of BH (cumbof/muODE), a genome-scale metabolic model of an organism or community that the file does not name: 4 reactions and 6 genes.

reaction | equation | compartment | EC | gene rule | PMID
O-acetyl-L-homoserine:methanethiol 3-amino-3-carboxypropyltransferase | MTTL + O-Acetyl-L-homoserine → H+ + L-Methionine + Acetate | cytosol | 2.5.1.49 | CP136423_1_2064 or CP136423_1_866 | -
O-acetyl-L-homoserine:hydrogen sulfide S-(3-amino-3-carboxypropyl)transferase | O-Acetyl-L-homoserine + H2S → Acetate + Homocysteine | cytosol | 2.5.1.49 | CP136423_1_2064 or CP136423_1_866 | -
O3-acetyl-L-serine:thiosulfate 2-amino-2-carboxyethyltransferase (reducing, L-cysteine-forming) | O-Acetyl-L-serine + H2S2O3 + trdrd → H+ + Acetate + L-Cysteine + Sulfite + trdox | cytosol | 2.5.1.49 | CP136423_1_1565 or CP136423_1_2063 or CP136423_1_2064 or CP136423_1_860 or CP136423_1_866 | -
5-deoxyribulose-1-phosphate aldolase | 5-deoxy-D-ribulose-1-phosphate-c0 ⇌ Acetaldehyde + Glycerone-phosphate | cytosol | 4.1.2.62 | CP136423_1_3362 | -

Genes: CP136423_1_2064, CP136423_1_866, CP136423_1_1565, CP136423_1_2063, CP136423_1_860, CP136423_1_3362

Subsystem: S-methyl-5-thio-alpha-D-ribose 1-phosphate degradation III